A KEGG organism pathway
Organism: Wolbachia sp. wRi (Prokaryotes > Bacteria > Alphaproteobacteria > Wolbachia) (part 3 of 3)
Projected from a reference pathway through KEGG orthologs, so not all of it need apply to this organism.

[Further reactions]
  Ubiquinone + NADH + H+ => Ubiquinol + NAD+. Ubiquinone + NADH + H+ + 4 H+ <=> Ubiquinol + NAD+ + 4 H+ (R11945, EC 7.1.1.2). Catalysed by NADH-quinone oxidoreductase subunit A: nuoA (WRi_012970); NADH-quinone oxidoreductase subunit B: nuoB (WRi_012960); NADH-quinone oxidoreductase subunit C: nuoC (WRi_012950); NADH-quinone oxidoreductase subunit D: nuoD (WRi_003800); NADH-quinone oxidoreductase subunit E: nuoE (WRi_007410); NADH-quinone oxidoreductase subunit F: nuoF (WRi_009240); NADH-quinone oxidoreductase subunit G: WRi_000920; NADH-quinone oxidoreductase subunit H: WRi_000930; NADH-quinone oxidoreductase subunit I: nuoI (WRi_009290); NADH-quinone oxidoreductase subunit J: nuoJ (WRi_009110); NADH-quinone oxidoreductase subunit K: nuoK (WRi_009120); NADH-quinone oxidoreductase subunit L: nuoL (WRi_009130); NADH-quinone oxidoreductase subunit M: nuoM (WRi_009140); NADH-quinone oxidoreductase subunit N: nuoN (WRi_009150).
  D-Ribose 5-phosphate <=> 5-Phospho-alpha-D-ribose 1-diphosphate. ATP + D-Ribose 5-phosphate <=> AMP + 5-Phospho-alpha-D-ribose 1-diphosphate (R01049, EC 2.7.6.1). Catalysed by ribose-phosphate pyrophosphokinase: prsA (WRi_000300).
  2-Oxoadipate <=> Glutaryl-CoA. 2-Oxoadipate + CoA + NAD+ <=> Glutaryl-CoA + CO2 + NADH + H+ (R01933, EC 1.2.1.-). Catalysed by dihydrolipoyl dehydrogenase: WRi_004760, WRi_007260; 2-oxoglutarate dehydrogenase E2 component (dihydrolipoamide succinyltransferase): sucB.
  Malonyl-[acyl-carrier protein] + Hexadecanoyl-[acp] <=> 3-Oxostearoyl-[acp]. Hexadecanoyl-[acp] + Malonyl-[acyl-carrier protein] <=> 3-Oxostearoyl-[acp] + Acyl-carrier protein + CO2 (R07762, EC 2.3.1.179). Catalysed by 3-oxoacyl-[acyl-carrier-protein] synthase II: fabF.
  3-Oxostearoyl-[acp] <=> (3R)-3-Hydroxyoctadecanoyl-[acyl-carrier protein]. 3-Oxostearoyl-[acp] + NADPH + H+ <=> (3R)-3-Hydroxyoctadecanoyl-[acyl-carrier protein] + NADP+ (R07763, EC 1.1.1.100). Catalysed by 3-oxoacyl-[acyl-carrier protein] reductase: fabG.
  (3R)-3-Hydroxyoctadecanoyl-[acyl-carrier protein] <=> (2E)-Octadecenoyl-[acp]. (3R)-3-Hydroxyoctadecanoyl-[acyl-carrier protein] <=> (2E)-Octadecenoyl-[acp] + H2O (R07764, EC 2.3.1.-, 4.2.1.-). Catalysed by 3-hydroxyacyl-[acyl-carrier-protein] dehydratase: fabZ.
  (2E)-Octadecenoyl-[acp] <=> Octadecanoyl-[acyl-carrier protein]. (2E)-Octadecenoyl-[acp] + NADH + H+ <=> Octadecanoyl-[acyl-carrier protein] + NAD+ (R07765, EC 1.3.1.9). Catalysed by enoyl-[acyl-carrier protein] reductase I: fabI; enoyl-[acyl-carrier protein] reductase II: fabK.
  CoA <=> Acyl-carrier protein. CoA + Apo-[acyl-carrier protein] <=> Adenosine 3',5'-bisphosphate + Acyl-carrier protein (R01625, EC 2.7.8.7). Catalysed by holo-[acyl-carrier protein] synthase: acpS (WRi_007810).
  Acetyl-CoA <=> Malonyl-CoA. Malonyl-CoA <=> Acetyl-CoA + CO2 (R00233, EC 4.1.1.9). Catalysed by malonyl-CoA decarboxylase: WRi_002960.
  L-Glutamate <=> L-Glutamine. L-Glutamine + H2O <=> L-Glutamate + Ammonia (R00256, EC 3.5.1.2, 6.3.5.5). Catalysed by carbamoyl-phosphate synthase large subunit: carB; carbamoyl-phosphate synthase small subunit: carA; phosphoribosylformylglycinamidine synthase subunit PurQ / glutaminase: WRi_009750.
  L-Glutamate <=> (S)-1-Pyrroline-5-carboxylate. (S)-1-Pyrroline-5-carboxylate + NAD+ + 2 H2O <=> L-Glutamate + NADH + H+ (R00707, EC 1.2.1.88). Catalysed by RHH-type transcriptional regulator, proline utilization regulon repressor / proline dehydrogenase / delta 1-pyrroline-5-carboxylate dehydrogenase: putA.
  2-Oxoglutarate <=> L-Glutamate. L-Glutamate + NAD+ + H2O <=> 2-Oxoglutarate + Ammonia + NADH + H+ (R00243, EC 1.4.1.2). Catalysed by glutamate dehydrogenase: WRi_002120.
  (4R)-4-Hydroxy-2-oxoglutarate <=> L-erythro-4-Hydroxyglutamate. L-erythro-4-Hydroxyglutamate + 2-Oxoglutarate <=> (4R)-4-Hydroxy-2-oxoglutarate + L-Glutamate (R05052, EC 2.6.1.1). Catalysed by aspartate aminotransferase: WRi_009850.
  L-erythro-4-Hydroxyglutamate <=> L-1-Pyrroline-3-hydroxy-5-carboxylate. L-1-Pyrroline-3-hydroxy-5-carboxylate + NAD+ + 2 H2O <=> L-erythro-4-Hydroxyglutamate + NADH + H+ (R04444, EC 1.2.1.88). Catalysed by RHH-type transcriptional regulator, proline utilization regulon repressor / proline dehydrogenase / delta 1-pyrroline-5-carboxylate dehydrogenase: putA.
  L-erythro-4-Hydroxyglutamate <=> L-1-Pyrroline-3-hydroxy-5-carboxylate. L-1-Pyrroline-3-hydroxy-5-carboxylate + NADP+ + 2 H2O <=> L-erythro-4-Hydroxyglutamate + NADPH + H+ (R04445, EC 1.2.1.88). Catalysed by RHH-type transcriptional regulator, proline utilization regulon repressor / proline dehydrogenase / delta 1-pyrroline-5-carboxylate dehydrogenase: putA.
  L-erythro-4-Hydroxyglutamate <=> L-4-Hydroxyglutamate semialdehyde. L-erythro-4-Hydroxyglutamate + NADH + H+ <=> L-4-Hydroxyglutamate semialdehyde + NAD+ + H2O (R05051, EC 1.2.1.88). Catalysed by RHH-type transcriptional regulator, proline utilization regulon repressor / proline dehydrogenase / delta 1-pyrroline-5-carboxylate dehydrogenase: putA.
  Glycine <=> L-Threonine. L-Threonine <=> Glycine + Acetaldehyde (R00751, EC 4.1.2.48). Catalysed by threonine aldolase: WRi_005790, WRi_005800, WRi_010450, WRi_010460.
  Pyruvate <=> Acetyl-CoA. Pyruvate + CoA + NAD+ <=> Acetyl-CoA + CO2 + NADH + H+ (R00209, EC 1.2.1.104). Catalysed by pyruvate dehydrogenase E1 component subunit alpha: pdhA (WRi_003250); pyruvate dehydrogenase E1 component subunit beta: WRi_002920; dihydrolipoyl dehydrogenase: WRi_004760, WRi_007260; pyruvate dehydrogenase E2 component (dihydrolipoyllysine-residue acetyltransferase): aceF (WRi_011520).
  Pyruvate <=> L-Cysteine. L-Cysteine + H2O <=> Hydrogen sulfide + Pyruvate + Ammonia (R00782, EC 4.4.1.13). Catalysed by cysteine-S-conjugate beta-lyase: metC.
  L-Cystine <=> Thiocysteine. L-Cystine + H2O <=> Pyruvate + Ammonia + Thiocysteine (R02408, EC 4.4.1.13). Catalysed by cysteine-S-conjugate beta-lyase: metC.
  L-Cysteate <=> 3-Sulfopyruvate. L-Cysteate + 2-Oxoglutarate <=> 3-Sulfopyruvate + L-Glutamate (R02433, EC 2.6.1.1). Catalysed by aspartate aminotransferase: WRi_009850.
  D-Alanine <=> D-Alanyl-D-alanine. ATP + 2 D-Alanine <=> ADP + Orthophosphate + D-Alanyl-D-alanine (R01150, EC 6.3.2.4). Catalysed by D-alanine-D-alanine ligase: WRi_001550.
  3-Sulfinylpyruvate <=> 3-Sulfino-L-alanine. 3-Sulfino-L-alanine + 2-Oxoglutarate <=> 3-Sulfinylpyruvate + L-Glutamate (R02619, EC 2.6.1.1). Catalysed by aspartate aminotransferase: WRi_009850.
  L-Cysteine + [Enzyme]-cysteine <=> [Enzyme]-S-sulfanylcysteine. [Enzyme]-cysteine + L-Cysteine <=> [Enzyme]-S-sulfanylcysteine + L-Alanine (R07460, EC 2.8.1.7). Catalysed by cysteine desulfurase: WRi_006450, iscS (WRi_009450).
  Mercaptopyruvate <=> L-Cysteine. L-Cysteine + 2-Oxoglutarate <=> Mercaptopyruvate + Glutamate (R00896, EC 2.6.1.1). Catalysed by aspartate aminotransferase: WRi_009850.
  2-Oxoglutarate <=> Succinyl-CoA. 2-Oxoglutarate + CoA + NAD+ <=> Succinyl-CoA + CO2 + NADH + H+ (R08549, EC 1.2.1.105). Catalysed by 2-oxoglutarate dehydrogenase E1 component: sucA; dihydrolipoyl dehydrogenase: WRi_004760, WRi_007260; 2-oxoglutarate dehydrogenase E2 component (dihydrolipoamide succinyltransferase): sucB.
  D-Glutamate <=> D-Glutamine. D-Glutamine + H2O <=> D-Glutamate + Ammonia (R01579, EC 3.5.1.2). Catalysed by phosphoribosylformylglycinamidine synthase subunit PurQ / glutaminase: WRi_009750.
  Itaconate <=> Itaconyl-CoA. ATP + Itaconate + CoA <=> ADP + Orthophosphate + Itaconyl-CoA (R02404, EC 6.2.1.5). Catalysed by succinyl-CoA synthetase alpha subunit: sucD; succinyl-CoA synthetase beta subunit: sucC.
  Xanthosine 5'-phosphate <=> Xanthosine. Xanthosine 5'-phosphate + H2O <=> Xanthosine + Orthophosphate (R02719, EC 3.1.3.5). Catalysed by 5'/3'-nucleotidase: surE.
  dGTP <=> Deoxyguanosine. dGTP + H2O <=> Deoxyguanosine + Triphosphate (R01856, EC 3.1.5.1). Catalysed by dGTPase: dgt (WRi_006490).
  Deoxyguanosine <=> dGMP. dGMP + H2O <=> Deoxyguanosine + Orthophosphate (R01968, EC 3.1.3.5). Catalysed by 5'/3'-nucleotidase: surE.
  Dihydrofolate <=> Folate. Dihydrofolate + NAD+ <=> Folate + NADH + H+ (R02235, EC 1.5.1.3). Catalysed by dihydrofolate reductase: folA.
  Folate <=> Tetrahydrofolate. Tetrahydrofolate + 2 NAD+ <=> Folate + 2 NADH + 2 H+ (R00937, EC 1.5.1.3). Catalysed by dihydrofolate reductase: folA.
  Tetrahydrofolate <=> 10-Formyltetrahydrofolate. L-Methionyl-tRNA + 10-Formyltetrahydrofolate <=> Tetrahydrofolate + N-Formylmethionyl-tRNA (R03940, EC 2.1.2.9). Catalysed by methionyl-tRNA formyltransferase: fmt (WRi_008300).
  Tetrahydrofolate <=> 5,10-Methenyltetrahydrofolate. 5'-Phosphoribosylglycinamide + 5,10-Methenyltetrahydrofolate + H2O <=> 5'-Phosphoribosyl-N-formylglycinamide + Tetrahydrofolate (R04326, EC 2.1.2.2). Catalysed by phosphoribosylglycinamide formyltransferase 1: WRi_006060.
  Folate <=> Tetrahydrofolate. Tetrahydrofolate + 2 NADP+ <=> Folate + 2 NADPH + 2 H+ (R00940, EC 1.5.1.3). Catalysed by dihydrofolate reductase: folA.
  Dihydrofolate <=> Folate. Dihydrofolate + NADP+ <=> Folate + NADPH + H+ (R02236, EC 1.5.1.3). Catalysed by dihydrofolate reductase: folA.
  dADP <=> dAMP. ATP + dAMP <=> ADP + dADP (R01547, EC 2.7.4.3). Catalysed by adenylate kinase: adk.
  dAMP <=> Deoxyadenosine. dAMP + H2O <=> Deoxyadenosine + Orthophosphate (R02088, EC 3.1.3.5). Catalysed by 5'/3'-nucleotidase: surE.
  Dimethylallyl diphosphate <=> tRNA containing 6-isopentenyladenosine. Dimethylallyl diphosphate + tRNA adenine <=> Diphosphate + tRNA containing 6-isopentenyladenosine (R01122, EC 2.5.1.75). Catalysed by tRNA dimethylallyltransferase: miaA (WRi_007880).
  D-Fructose 1-phosphate <=> Glycerone phosphate. D-Fructose 1-phosphate <=> Glycerone phosphate + D-Glyceraldehyde (R02568, EC 4.1.2.13). Catalysed by fructose-bisphosphate aldolase, class I: fba.
  CMP <=> Cytidine. CMP + H2O <=> Cytidine + Orthophosphate (R00511, EC 3.1.3.5). Catalysed by 5'/3'-nucleotidase: surE.
  dCTP <=> dUTP. dCTP + H2O <=> dUTP + Ammonia (R02325, EC 3.5.4.13). Catalysed by dCTP deaminase: WRi_004100.
  dUDP <=> dUMP. ATP + dUMP <=> ADP + dUDP (R02098, EC 2.7.4.9). Catalysed by dTMP kinase: tmk.
  L-Serine <=> 5,10-Methylenetetrahydromethanopterin. L-Serine + 5,6,7,8-Tetrahydromethanopterin <=> 5,10-Methylenetetrahydromethanopterin + Glycine + H2O (R09099, EC 2.1.2.1). Catalysed by glycine hydroxymethyltransferase: WRi_010650.
  Uroporphyrinogen I <=> Coproporphyrinogen I. Uroporphyrinogen I <=> Coproporphyrinogen I + 4 CO2 (R04972, EC 4.1.1.37). Catalysed by uroporphyrinogen decarboxylase: hemE.
  Heme <=> Heme O. Heme + H2O + trans,trans-Farnesyl diphosphate <=> Heme O + Diphosphate (R07411, EC 2.5.1.141). Catalysed by heme o synthase: ctaB (WRi_004810).
  Heme O <=> Heme A. Heme O + H2O + 2 Acceptor <=> Heme A + 2 Reduced acceptor (R07412, EC 1.17.99.9). Catalysed by heme a synthase: WRi_003120.
  UMP <=> Uridine. UMP + H2O <=> Uridine + Orthophosphate (R00963, EC 3.1.3.5). Catalysed by 5'/3'-nucleotidase: surE.
  Thiamin diphosphate <=> Thiamin triphosphate. Thiamin diphosphate + ADP <=> Thiamin triphosphate + AMP (R11319, EC 2.7.4.3). Catalysed by adenylate kinase: adk.
  Inositol 1-phosphate <=> myo-Inositol. Inositol 1-phosphate + H2O <=> myo-Inositol + Orthophosphate (R01185, EC 3.1.3.25). Catalysed by myo-inositol-1(or 4)-monophosphatase: WRi_013070.
  2-Polyprenyl-6-methoxy-1,4-benzoquinone <=> 2-Polyprenyl-3-methyl-6-methoxy-1,4-benzoquinone. 2-Polyprenyl-6-methoxy-1,4-benzoquinone + S-Adenosyl-L-methionine <=> 2-Polyprenyl-3-methyl-6-methoxy-1,4-benzoquinone + S-Adenosyl-L-homocysteine (R08774). Catalysed by demethylmenaquinone methyltransferase / 2-methoxy-6-polyprenyl-1,4-benzoquinol methylase: ubiE.
  2-Polyprenyl-3-methyl-6-methoxy-1,4-benzoquinone <=> 2-Polyprenyl-3-methyl-5-hydroxy-6-methoxy-1,4-benzoquinone. 2-Polyprenyl-3-methyl-6-methoxy-1,4-benzoquinone + Reduced acceptor + Oxygen <=> 2-Polyprenyl-3-methyl-5-hydroxy-6-methoxy-1,4-benzoquinone + Acceptor + H2O (R08775, EC 1.14.13.-). Catalysed by 3-demethoxyubiquinol 3-hydroxylase: WRi_012760.
  Links Ubiquinol and Ubiquinone. 2 Ubiquinol + Oxygen + 4 H+ <=> 2 Ubiquinone + 2 H2O + 4 H+ (R11325, EC 7.1.1.7). Catalysed by cytochrome bd ubiquinol oxidase subunit I: cydA (WRi_007360); cytochrome bd ubiquinol oxidase subunit II: cydB (WRi_007350).
  meso-2,6-Diaminoheptanedioate <=> UDP-N-acetylmuramoyl-L-alanyl-gamma-D-glutamyl-meso-2,6-diaminopimelate. ATP + UDP-N-acetylmuramoyl-L-alanyl-D-glutamate + meso-2,6-Diaminoheptanedioate <=> ADP + Orthophosphate + UDP-N-acetylmuramoyl-L-alanyl-gamma-D-glutamyl-meso-2,6-diaminopimelate (R02788, EC 6.3.2.13). Catalysed by UDP-N-acetylmuramoyl-L-alanyl-D-glutamate--2,6-diaminopimelate ligase: murE (WRi_008770).
  UDP-N-acetylmuramoyl-L-alanyl-gamma-D-glutamyl-meso-2,6-diaminopimelate <=> UDP-N-acetylmuramoyl-L-alanyl-D-glutamyl-6-carboxy-L-lysyl-D-alanyl-D-alanine. ATP + UDP-N-acetylmuramoyl-L-alanyl-gamma-D-glutamyl-meso-2,6-diaminopimelate + D-Alanyl-D-alanine <=> ADP + Orthophosphate + UDP-N-acetylmuramoyl-L-alanyl-D-glutamyl-6-carboxy-L-lysyl-D-alanyl-D-alanine (R04617, EC 6.3.2.10). Catalysed by UDP-N-acetylmuramoyl-tripeptide--D-alanyl-D-alanine ligase: murF (WRi_013010).
  UDP-N-acetylmuramoyl-L-alanyl-D-glutamyl-6-carboxy-L-lysyl-D-alanyl-D-alanine <=> Undecaprenyl-diphospho-N-acetylmuramoyl-L-alanyl-D-glutamyl-meso-2,6-diaminopimeloyl-D-alanyl-D-alanine. UDP-N-acetylmuramoyl-L-alanyl-D-glutamyl-6-carboxy-L-lysyl-D-alanyl-D-alanine + di-trans,poly-cis-Undecaprenyl phosphate <=> UMP + Undecaprenyl-diphospho-N-acetylmuramoyl-L-alanyl-D-glutamyl-meso-2,6-diaminopimeloyl-D-alanyl-D-alanine (R05630, EC 2.7.8.13). Catalysed by phospho-N-acetylmuramoyl-pentapeptide-transferase: mraY (WRi_012770).
  Undecaprenyl-diphospho-N-acetylmuramoyl-L-alanyl-D-glutamyl-meso-2,6-diaminopimeloyl-D-alanyl-D-alanine <=> Undecaprenyl-diphospho-N-acetylmuramoyl-(N-acetylglucosamine)-L-alanyl-D-glutamyl-meso-2,6-diaminopimeloyl-D-alanyl-D-alanine. Undecaprenyl-diphospho-N-acetylmuramoyl-L-alanyl-D-glutamyl-meso-2,6-diaminopimeloyl-D-alanyl-D-alanine + UDP-N-acetyl-alpha-D-glucosamine <=> Undecaprenyl-diphospho-N-acetylmuramoyl-(N-acetylglucosamine)-L-alanyl-D-glutamyl-meso-2,6-diaminopimeloyl-D-alanyl-D-alanine + UDP (R05032, EC 2.4.1.227). Catalysed by UDP-N-acetylglucosamine--N-acetylmuramyl-(pentapeptide) pyrophosphoryl-undecaprenol N-acetylglucosamine transferase: murG (WRi_004740).
  Nicotinate D-ribonucleotide <=> Nicotinate D-ribonucleoside. Nicotinate D-ribonucleotide + H2O <=> Nicotinate D-ribonucleoside + Orthophosphate (R03346, EC 3.1.3.5). Catalysed by 5'/3'-nucleotidase: surE.
  NAD+ <=> NADP+. ATP + NAD+ <=> ADP + NADP+ (R00104, EC 2.7.1.23). Catalysed by NAD+ kinase: ppnK (WRi_008360).
  dGDP <=> dGMP. ATP + dGMP <=> ADP + dGDP (R02090, EC 2.7.4.8). Catalysed by guanylate kinase: gmk.
  Pyridoxal phosphate <=> Pyridoxamine phosphate. Pyridoxamine phosphate + H2O + Oxygen <=> Pyridoxal phosphate + Ammonia + Hydrogen peroxide (R00277, EC 1.4.3.5). Catalysed by pyridoxamine 5'-phosphate oxidase: pdxH.
  Thiamine <=> 5-(2-Hydroxyethyl)-4-methylthiazole + 4-Amino-5-hydroxymethyl-2-methylpyrimidine. Thiamine + H2O <=> 4-Amino-5-hydroxymethyl-2-methylpyrimidine + 5-(2-Hydroxyethyl)-4-methylthiazole + H+ (R02133, EC 3.5.99.2). Catalysed by thiaminase (transcriptional activator TenA): WRi_001140.
  4-Amino-5-aminomethyl-2-methylpyrimidine <=> 4-Amino-5-hydroxymethyl-2-methylpyrimidine. 4-Amino-5-aminomethyl-2-methylpyrimidine + H2O <=> 4-Amino-5-hydroxymethyl-2-methylpyrimidine + Ammonia (R09993, EC 3.5.99.2). Catalysed by thiaminase (transcriptional activator TenA): WRi_001140.
  Thymidine <=> dTMP. dTMP + H2O <=> Thymidine + Orthophosphate (R01569, EC 3.1.3.5). Catalysed by 5'/3'-nucleotidase: surE.
  Biotin <=> Biotinyl-5'-AMP. ATP + Biotin <=> Diphosphate + Biotinyl-5'-AMP (R01074, EC 6.3.4.15). Catalysed by BirA family transcriptional regulator, biotin operon repressor / biotin---[acetyl-CoA-carboxylase] ligase: birA (WRi_009160).
  Biotinyl-5'-AMP <=> Holo-[carboxylase]. Biotinyl-5'-AMP + Apo-[carboxylase] <=> AMP + Holo-[carboxylase] (R05145, EC 6.3.4.15). Catalysed by BirA family transcriptional regulator, biotin operon repressor / biotin---[acetyl-CoA-carboxylase] ligase: birA.
  Tetrahydrobiopterin <=> 7,8-Dihydrobiopterin. Tetrahydrobiopterin + NADP+ <=> 7,8-Dihydrobiopterin + NADPH + H+ (R11765, EC 1.5.1.3). Catalysed by dihydrofolate reductase: folA.
  Reduced FMN <=> Prenylated FMNH2. Dimethylallyl phosphate + Reduced FMN <=> Prenylated FMNH2 + Orthophosphate (R11225, EC 2.5.1.129). Catalysed by flavin prenyltransferase: ubiX.
  myo-Inositol 4-phosphate <=> myo-Inositol. myo-Inositol 4-phosphate + H2O <=> myo-Inositol + Orthophosphate (R01186, EC 3.1.3.25). Catalysed by myo-inositol-1(or 4)-monophosphatase: WRi_013070.
  L-Glutamate 5-semialdehyde <=> L-Glutamate. L-Glutamate 5-semialdehyde + NAD+ + H2O <=> L-Glutamate + NADH + H+ (R00245, EC 1.2.1.88). Catalysed by RHH-type transcriptional regulator, proline utilization regulon repressor / proline dehydrogenase / delta 1-pyrroline-5-carboxylate dehydrogenase: putA.
  sn-Glycerol 3-phosphate <=> Glycerone phosphate. sn-Glycerol 3-phosphate + NAD+ <=> Glycerone phosphate + NADH + H+ (R00842, EC 1.1.1.94). Catalysed by glycerol-3-phosphate dehydrogenase (NAD(P)+): gpsA (WRi_007450).
  sn-Glycerol 3-phosphate <=> Glycerone phosphate. sn-Glycerol 3-phosphate + NADP+ <=> Glycerone phosphate + NADPH + H+ (R00844, EC 1.1.1.94). Catalysed by glycerol-3-phosphate dehydrogenase (NAD(P)+): gpsA.
  sn-Glycerol 3-phosphate <=> 1-Acyl-sn-glycerol 3-phosphate. Acyl phosphate + sn-Glycerol 3-phosphate <=> 1-Acyl-sn-glycerol 3-phosphate + Orthophosphate (R12241, EC 2.3.1.275). Catalysed by acyl phosphate:glycerol-3-phosphate acyltransferase: WRi_010780.
  1,2-Diacyl-sn-glycerol <=> Phosphatidate. ATP + 1,2-Diacyl-sn-glycerol <=> ADP + Phosphatidate (R02240, EC 2.7.1.107). Catalysed by diacylglycerol kinase (ATP): dgkA (WRi_011390).
  CDP-diacylglycerol <=> Phosphatidylglycerophosphate. CDP-diacylglycerol + sn-Glycerol 3-phosphate <=> CMP + Phosphatidylglycerophosphate (R01801, EC 2.7.8.5). Catalysed by CDP-diacylglycerol---glycerol-3-phosphate 3-phosphatidyltransferase: pgsA (WRi_002580).
  Phosphatidylglycerophosphate <=> Phosphatidylglycerol. Phosphatidylglycerophosphate + H2O <=> Phosphatidylglycerol + Orthophosphate (R02029, EC 3.1.3.27). Catalysed by phosphatidylglycerophosphatase A: WRi_007460.
  Cys-Gly <=> Glycine + L-Cysteine. Cys-Gly + H2O <=> L-Cysteine + Glycine (R00899, EC 3.4.11.1). Catalysed by leucyl aminopeptidase: WRi_000430.
  Glutathione <=> R-S-Glutathione. RX + Glutathione <=> Halide + R-S-Glutathione (R03522, EC 2.5.1.18). Catalysed by glutathione S-transferase: WRi_010950.
  R-S-Cysteinylglycine <=> S-Substituted L-cysteine. R-S-Cysteinylglycine + H2O <=> S-Substituted L-cysteine + Glycine (R04951, EC 3.4.11.1). Catalysed by leucyl aminopeptidase: WRi_000430.
  ITP <=> IDP. ATP + IDP <=> ADP + ITP (R00722, EC 2.7.4.6). Catalysed by nucleoside-diphosphate kinase: ndk.
  Acyl-[acyl-carrier protein] <=> trans-2,3-Dehydroacyl-[acyl-carrier protein]. Acyl-[acyl-carrier protein] + NADP+ <=> trans-2,3-Dehydroacyl-[acyl-carrier protein] + NADPH + H+ (R01404, EC 1.3.1.10). Catalysed by enoyl-[acyl-carrier protein] reductase I: fabI.
  Deoxycytidine <=> dCMP. dCMP + H2O <=> Deoxycytidine + Orthophosphate (R01664, EC 3.1.3.5). Catalysed by 5'/3'-nucleotidase: surE.
  Pyridoxal <=> Pyridoxamine. Pyridoxamine + H2O + Oxygen <=> Pyridoxal + Ammonia + Hydrogen peroxide (R01710, EC 1.4.3.5). Catalysed by pyridoxamine 5'-phosphate oxidase: pdxH.
  Pyridoxal <=> Pyridoxine. Pyridoxine + Oxygen <=> Pyridoxal + Hydrogen peroxide (R01711, EC 1.4.3.5). Catalysed by pyridoxamine 5'-phosphate oxidase: pdxH.
  Nicotinamide-beta-riboside <=> Nicotinamide D-ribonucleotide. Nicotinamide D-ribonucleotide + H2O <=> Nicotinamide-beta-riboside + Orthophosphate (R02323, EC 3.1.3.5). Catalysed by 5'/3'-nucleotidase: surE.
  Deoxyuridine <=> dUMP. dUMP + H2O <=> Deoxyuridine + Orthophosphate (R02102, EC 3.1.3.5). Catalysed by 5'/3'-nucleotidase: surE.
  3-Oxoacyl-[acyl-carrier protein] <=> (3R)-3-Hydroxyacyl-[acyl-carrier protein]. (3R)-3-Hydroxyacyl-[acyl-carrier protein] + NADP+ <=> 3-Oxoacyl-[acyl-carrier protein] + NADPH + H+ (R02767, EC 1.1.1.100). Catalysed by 3-oxoacyl-[acyl-carrier protein] reductase: fabG.
  (3R)-3-Hydroxyacyl-[acyl-carrier protein] <=> trans-2,3-Dehydroacyl-[acyl-carrier protein]. (3R)-3-Hydroxyacyl-[acyl-carrier protein] <=> trans-2,3-Dehydroacyl-[acyl-carrier protein] + H2O (R10208, EC 4.2.1.59). Catalysed by 3-hydroxyacyl-[acyl-carrier-protein] dehydratase: fabZ.
  UDP-N-acetylmuramoyl-L-alanine <=> UDP-N-acetylmuramoyl-L-alanyl-D-glutamate. ATP + UDP-N-acetylmuramoyl-L-alanine + D-Glutamate <=> ADP + Orthophosphate + UDP-N-acetylmuramoyl-L-alanyl-D-glutamate (R02783, EC 6.3.2.9). Catalysed by UDP-N-acetylmuramoylalanine--D-glutamate ligase: murD (WRi_008130).
  UDP-N-acetylmuramoyl-L-alanyl-gamma-D-glutamyl-L-lysine <=> UDPMurNAc(oyl-L-Ala-D-gamma-Glu-L-Lys-D-Ala-D-Ala). ATP + UDP-N-acetylmuramoyl-L-alanyl-gamma-D-glutamyl-L-lysine + D-Alanyl-D-alanine <=> ADP + Orthophosphate + UDPMurNAc(oyl-L-Ala-D-gamma-Glu-L-Lys-D-Ala-D-Ala) (R04573, EC 6.3.2.10). Catalysed by UDP-N-acetylmuramoyl-tripeptide--D-alanyl-D-alanine ligase: murF.
  UDPMurNAc(oyl-L-Ala-D-gamma-Glu-L-Lys-D-Ala-D-Ala) <=> MurAc(oyl-L-Ala-D-gamma-Glu-L-Lys-D-Ala-D-Ala)-diphospho-undecaprenol. UDPMurNAc(oyl-L-Ala-D-gamma-Glu-L-Lys-D-Ala-D-Ala) + di-trans,poly-cis-Undecaprenyl phosphate <=> UMP + MurAc(oyl-L-Ala-D-gamma-Glu-L-Lys-D-Ala-D-Ala)-diphospho-undecaprenol (R05629, EC 2.7.8.13). Catalysed by phospho-N-acetylmuramoyl-pentapeptide-transferase: mraY.
  MurAc(oyl-L-Ala-D-gamma-Glu-L-Lys-D-Ala-D-Ala)-diphospho-undecaprenol <=> Undecaprenyl-diphospho-N-acetylmuramoyl-(N-acetylglucosamine)-L-alanyl-gamma-D-glutamyl-L-lysyl-D-alanyl-D-alanine. MurAc(oyl-L-Ala-D-gamma-Glu-L-Lys-D-Ala-D-Ala)-diphospho-undecaprenol + UDP-N-acetyl-alpha-D-glucosamine <=> Undecaprenyl-diphospho-N-acetylmuramoyl-(N-acetylglucosamine)-L-alanyl-gamma-D-glutamyl-L-lysyl-D-alanyl-D-alanine + UDP (R05662, EC 2.4.1.227). Catalysed by UDP-N-acetylglucosamine--N-acetylmuramyl-(pentapeptide) pyrophosphoryl-undecaprenol N-acetylglucosamine transferase: murG.
  UDP-N-acetylmuramoyl-L-alanine <=> UDP-N-acetylmuramate. ATP + UDP-N-acetylmuramate + L-Alanine <=> ADP + Orthophosphate + UDP-N-acetylmuramoyl-L-alanine (R03193, EC 6.3.2.8). Catalysed by UDP-N-acetylmuramate--alanine ligase: WRi_002500.
  3'-AMP <=> Adenosine. 3'-AMP + H2O <=> Adenosine + Orthophosphate (R01562, EC 3.1.3.6). Catalysed by 5'/3'-nucleotidase: surE.
  3'-UMP <=> Uridine. 3'-UMP + H2O <=> Uridine + Orthophosphate (R01877, EC 3.1.3.6). Catalysed by 5'/3'-nucleotidase: surE.
  Carbamate <=> Carbamoyl phosphate. ATP + Carbamate <=> ADP + Carbamoyl phosphate (R01395, EC 6.3.5.5). Catalysed by carbamoyl-phosphate synthase large subunit: carB; carbamoyl-phosphate synthase small subunit: carA.
  Glutaminyl-tRNA <=> L-Glutamyl-tRNA(Gln). Glutaminyl-tRNA + L-Glutamate + Orthophosphate + ADP <=> L-Glutamyl-tRNA(Gln) + L-Glutamine + ATP + H2O (R03905, EC 6.3.5.7). Catalysed by aspartyl-tRNA(Asn)/glutamyl-tRNA(Gln) amidotransferase subunit A: gatA (WRi_002430); aspartyl-tRNA(Asn)/glutamyl-tRNA(Gln) amidotransferase subunit B: WRi_001070; aspartyl-tRNA(Asn)/glutamyl-tRNA(Gln) amidotransferase subunit C: WRi_000310.
  3'-CMP <=> Cytidine. 3'-CMP + H2O <=> Cytidine + Orthophosphate (R02370, EC 3.1.3.6). Catalysed by 5'/3'-nucleotidase: surE.
  L-Selenocystathionine <=> Selenohomocysteine. L-Selenocystathionine + H2O <=> Selenohomocysteine + Ammonia + Pyruvate (R04941, EC 4.4.1.13). Catalysed by cysteine-S-conjugate beta-lyase: metC.
  L-Selenomethionine <=> Selenomethionyl-tRNA(Met). ATP + L-Selenomethionine + tRNA(Met) <=> AMP + Diphosphate + Selenomethionyl-tRNA(Met) (R04773, EC 6.1.1.10). Catalysed by methionyl-tRNA synthetase: WRi_004350.
  Guanosine 3'-phosphate <=> Guanosine. Guanosine 3'-phosphate + H2O <=> Guanosine + Orthophosphate (R02148, EC 3.1.3.6). Catalysed by 5'/3'-nucleotidase: surE.
  L-Allothreonine <=> Glycine. L-Allothreonine <=> Glycine + Acetaldehyde (R06171, EC 4.1.2.48). Catalysed by threonine aldolase: WRi_005790, WRi_005800, WRi_010450, WRi_010460.
  (S)-2-Aminobutanoate <=> gamma-L-Glutamyl-L-2-aminobutyrate. ATP + L-Glutamate + (S)-2-Aminobutanoate <=> ADP + Orthophosphate + gamma-L-Glutamyl-L-2-aminobutyrate (R10993, EC 6.3.2.2). Catalysed by glutamate---cysteine ligase: WRi_011600.
  gamma-L-Glutamyl-L-2-aminobutyrate <=> Ophthalmate. ATP + gamma-L-Glutamyl-L-2-aminobutyrate + Glycine <=> ADP + Orthophosphate + Ophthalmate (R10994, EC 6.3.2.3). Catalysed by glutathione synthase: gshb.
  Acyl-[acyl-carrier protein] <=> Acyl phosphate. Acyl-[acyl-carrier protein] + Orthophosphate <=> Acyl phosphate + Acyl-carrier protein (R12240, EC 2.3.1.274). Catalysed by phosphate acyltransferase: plsX (WRi_009340).
  Acyl-[acyl-carrier protein] + Malonyl-[acyl-carrier protein] <=> 3-Oxoacyl-[acyl-carrier protein] + CO2 + Acyl-carrier protein (R02768, EC 2.3.1.179). Catalysed by 3-oxoacyl-[acyl-carrier-protein] synthase II: fabF.

[Other genes on the map]
  petA (WRi_011790): ubiquinol-cytochrome c reductase, iron-sulfur subunit [K00411; EC 7.1.1.8]
  petB (WRi_011070): ubiquinol-cytochrome c reductase cytochrome b subunit [K00412]
  petC (WRi_011060): ubiquinol-cytochrome c reductase cytochrome c1 subunit [K00413]
  atpB (WRi_003170): F-type H+-transporting ATPase subunit a [K02108]
  WRi_003150: ATP synthase F0, B subunit [K02109]
  atpE (WRi_003160): F-type H+-transporting ATPase subunit c [K02110]
  atpA (WRi_004920): ATP synthase F1, alpha subunit [K02111; EC 7.1.2.2, 7.2.2.1]
  WRi_001920: ATP synthase F1, beta subunit [K02112; EC 7.1.2.2, 7.2.2.1]
  atpH (WRi_004930): F-type H+-transporting ATPase subunit delta [K02113]
  atpG (WRi_012070): F-type H+-transporting ATPase subunit gamma [K02115]
  WRi_008900: cytochrome C oxidase assembly protein [K02258]
  coxA (WRi_004820): cytochrome c oxidase, subunit I [K02274; EC 7.1.1.9]
  coxB (WRi_004830): cytochrome c oxidase, subunit II [K02275; EC 7.1.1.9]
  coxC (WRi_001120): cytochrome c oxidase, subunit III [K02276; EC 7.1.1.9]
  WRi_012430: penicillin-binding protein [K03587; EC 3.4.16.4]
  WRi_006600: penicillin-binding protein [K05515; EC 3.4.16.4]
  WRi_001530: D-alanyl-D-alanine carboxypeptidase [K07258; EC 3.4.16.4]
  WRi_007720: cytochrome c family protein [K08738]

The pathway described above: Metabolic pathways - Wolbachia sp. wRi
KEGG pathway wri01100

[Modules complete in this genome]
  De novo purine biosynthesis, PRPP + glutamine => IMP (M00048)
  Adenine ribonucleotide biosynthesis, IMP => ADP,ATP (M00049)
  Guanine ribonucleotide biosynthesis, IMP => GDP,GTP (M00050)
  Pyrimidine ribonucleotide biosynthesis, UMP => UDP/UTP,CDP/CTP (M00052)
  Deoxyribonucleotide biosynthesis, ADP/GDP/CDP/UDP => dATP/dGTP/dCTP/dUTP (M00053)
  NADH:quinone oxidoreductase, prokaryotes (M00144)
  Succinate dehydrogenase, prokaryotes (M00149)
  Citrate cycle, first carbon oxidation, oxaloacetate => 2-oxoglutarate (M00010)
  PRPP biosynthesis, ribose-5P => PRPP (M00005)
  Glutathione biosynthesis, glutamate => glutathione (M00118)
  Cytochrome bc1 complex respiratory unit (M00151)
  Cytochrome c oxidase, prokaryotes (M00155)
  F-type ATPase, prokaryotes and chloroplasts (M00157)
  Fatty acid biosynthesis, elongation (M00083)
  Pyruvate oxidation, pyruvate => acetyl-CoA (M00307)
  Phosphatidylethanolamine (PE) biosynthesis, PA => PS => PE (M00093)
  CAM (Crassulacean acid metabolism), light (M00169)
  Lipoic acid biosynthesis, plants and bacteria, octanoyl-ACP => dihydrolipoyl-E2/H (M00881)
  Pyrimidine deoxyribonucleotide biosynthesis, UDP => dTTP (M00938)
  Proline degradation, proline => glutamate (M00970)

[Related pathways]
  Glycolysis / Gluconeogenesis; Citrate cycle (TCA cycle); Pentose phosphate pathway; Pentose and glucuronate interconversions; Fructose and mannose metabolism; Fatty acid biosynthesis; Mycolic acid biosynthesis; Ubiquinone and other terpenoid-quinone biosynthesis; Oxidative phosphorylation; Arginine biosynthesis; Purine metabolism; Pyrimidine metabolism; Alanine, aspartate and glutamate metabolism; Glycine, serine and threonine metabolism; Monobactam biosynthesis; Cysteine and methionine metabolism; Valine, leucine and isoleucine degradation; Lysine biosynthesis; Lysine degradation; Arginine and proline metabolism; Phenylalanine, tyrosine and tryptophan biosynthesis; Selenocompound metabolism; D-Amino acid metabolism; Glutathione metabolism; Amino sugar and nucleotide sugar metabolism; O-Antigen nucleotide sugar biosynthesis; Peptidoglycan biosynthesis; Glycerolipid metabolism; Inositol phosphate metabolism; Glycerophospholipid metabolism; Pyruvate metabolism; Glyoxylate and dicarboxylate metabolism; Propanoate metabolism; One carbon pool by folate; Methane metabolism; Carbon fixation by Calvin cycle; Other carbon fixation pathways; Thiamine metabolism; Riboflavin metabolism; Vitamin B6 metabolism; Nicotinate and nicotinamide metabolism; Pantothenate and CoA biosynthesis; Biotin metabolism; Lipoic acid metabolism; Folate biosynthesis; Porphyrin metabolism; Terpenoid backbone biosynthesis; Nitrogen metabolism
